Coccomyxa_subellipsoidea_C-169_SEED_model (dengxiao01/model_contorl): 2-oxoglutarate decarboxylation to succinyl-CoA
Organism: Coccomyxa subellipsoidea
3 reactions and 4 genes.
The model file names no subsystems; reactions are grouped by the subsystem or pathway that their identifiers have in BiGG, VMH, KEGG or MetaCyc, so a group may be only a fragment of its pathway.

- CO2 + Oxo-glutarate-dehydro-suc-DH-lipoyl => 2-Oxoglutarate + 2 H+ + Oxo-glutarate-dehydrogenase-lipoyl in the mitochondria_0. alpha ketoglutarate dehydrogenase m0 (EC 1.2.4.2), encoded by 47257 or 31412.
- NAD + Oxo-glutarate-dehydrogenase-DH-lipoyl <=> NADH + H+ + Oxo-glutarate-dehydrogenase-lipoyl in the mitochondria_0. RXN-7716 (EC 1.8.1.4), encoded by 67663.
- CoA + Oxo-glutarate-dehydro-suc-DH-lipoyl => H+ + Succinyl-CoA + Oxo-glutarate-dehydrogenase-DH-lipoyl in the mitochondria_0. dihydrolipoyllysine residue succinyltransferase m0 (EC 2.3.1.61), encoded by 39599.